AGORA2 Streptococcus pneumoniae GA58581, a genome-scale metabolic model of Streptococcus pneumoniae GA58581: subsystems with one or two reactions

- 2-Hydroxymuconate <-> 4-Oxalocrotonate in the cytosol. 4-oxalocrotonate tautomerase (EC 5.3.2.6), encoded by CN59_RS06520.
Subsystem: Benzoate degradation

- (S)-2-Acetolactate + H+ -> (R)-Acetoin + CO2 in the cytosol. acetolactate decarboxylase (EC 4.1.1.5), encoded by CN59_RS07685.
- (R)-Acetoin + CoA + NAD+ <-> Acetaldehyde + Acetyl-CoA + H+ + NADH in the cytosol. acetoin dehydrogenase complex (EC 2.3.1.190), encoded by CN59_RS05840 and CN59_RS05845 and CN59_RS05835 and CN59_RS05830.
Subsystem: Butanoate metabolism

- acyl carrier protein + Acetyl-CoA <-> Acetyl-ACP + CoA in the cytosol. Acetyl Coenzyme A Acp Transacylase (EC 2.3.1.38), encoded by CN59_RS05105 and CN59_RS05080.
- acyl carrier protein + Malonyl-CoA <-> CoA + Malonyl-[acyl-carrier protein] in the cytosol. Malonyl Coenzyme A-Acp Transacylase (EC 2.3.1.85), encoded by CN59_RS05095.
Subsystem: Fatty acid oxidation

- L-ascorbate-6-phosphate + H2O -> 3-keto-L-gulonate-6-phosphate + H+ in the cytosol. L-ascorbate 6-phosphate lactonase (EC 3.1.1.-), encoded by CN59_RS10945.
Subsystem: Ascorbate and aldarate metabolism

- L-aspartate + H+ -> beta-alanine + CO2 in the cytosol. Aspartate 1-Decarboxylase (EC 4.1.1.11, 4.1.1.15), no gene assigned.
Subsystem: Beta-alanine metabolism

- Holocarboxylase (biotin covalent bound to Lys residue of apoC) + ATP + Bicarbonate -> ADP + Carboxybiotin-carboxyl-carrier protein + H+ + phosphate in the cytosol. biotin-carboxyl-carrier-protein:carbon-dioxide ligase (ADP-forming), encoded by CN59_RS05120 and CN59_RS10215 and unknown gene and CN59_RS05110.
Subsystem: Biotin metabolism

- 2-Demethylmenaquinol 8 + Fumarate -> 2-Demethylmenaquinone 8 + Succinate in the cytosol. fumarate reductase (EC 1.3.99.1), no gene assigned.
Subsystem: Citric acid cycle

- phosphate + Sucrose <-> D-Fructose + D-Glucose 1-phosphate in the cytosol. Glucosyltransferase IV, reversible (EC 2.4.1.-), encoded by CN59_RS10180.
Subsystem: Lipopolysaccharide biosynthesis

- L-Glutamyl-tRNA(Glu) + H+ + NADPH -> L-Glutamate 1-semialdehyde + NADP+ + tRNA (Glu) in the cytosol. glutamyl-tRNA reductase (EC 1.2.1.70), no gene assigned.
- ATP + L-glutamate + tRNA (Glu) -> AMP + L-Glutamyl-tRNA(Glu) + Diphosphate in the cytosol. Glutamyl-tRNA synthetase (EC 6.1.1.17), encoded by CN59_RS05275.
Subsystem: tRNA Charging

- CO2 + H2O <-> H+ + Bicarbonate in the cytosol. Carboxylic Acid Dissociation (EC 4.2.1.1), encoded by CN59_RS03315.
Subsystem: Miscellaneous

- H2O + Isochorismate -> 2,3-Dihydro-2,3-dihydroxybenzoate + Pyruvate in the cytosol. isochorismatase (EC 3.3.2.1), encoded by CN59_RS09390.
Subsystem: Biosynthesis of siderophore group nonribosomal peptides

- 2-phosphonatoglycolate(3-) + H2O -> glycolate + phosphate in the cytosol. Phosphoglycolate Phosphatase (EC 3.1.3.18), encoded by CN59_RS03650.
Subsystem: Glyoxylate and dicarboxylate metabolism

- H2O + Diphosphate -> H+ + 2 phosphate in the cytosol. Inorganic Diphosphatase (EC 3.6.1.1), encoded by CN59_RS08385.
Subsystem: Oxidative phosphorylation

- ATP + Lipoate <-> lipoyl-AMP(1-) + Diphosphate in the cytosol. RE1944 (EC 2.3.1.65), encoded by CN59_RS05825.
Subsystem: Lipoate metabolism

- 2 H+ + 2 superoxide -> Hydrogen peroxide + O2 in the cytosol. Superoxide Dismutase (EC 1.15.1.1), encoded by CN59_RS13485.
- Hydrogen peroxide + Reduced thioredoxin -> 2 H2O + Oxidized thioredoxin in the cytosol. hydrogen peroxide reductase (thioredoxin) (EC 1.11.1.7), encoded by CN59_RS09520.
Subsystem: ROS detoxification

- H2O + Peptide-L-methionine + Oxidized thioredoxin <-> Peptide-L-methionine (R)-S-oxide + Reduced thioredoxin in the cytosol. Peptide-methionine thioredoxin-disulfide S-oxidoreductase, encoded by CN59_RS12990 or CN59_RS07530.
Subsystem: Others

- H+ + NADPH + Oxidized thioredoxin <-> NADP+ + Reduced thioredoxin in the cytosol. Thioredoxin reductase (EC 1.8.1.9), encoded by CN59_RS08005 or CN59_RS08535.
Subsystem: Sulfur metabolism

- formaldehyde + D-xylulose 5-phosphate(2-) <-> glycerone + Glyceraldehyde 3-phosphate in the cytosol. D-Xylulose-5-phosphate:formaldehyde glycolaldehydetransferase, no gene assigned.
Subsystem: Methane metabolism

- ATP + D-glycerate -> 3-Phospho-D-glycerate + ADP + H+ in the cytosol. ATP:(R)-Glycerate 3-Phosphotransferase Ec:2.7.1.31, encoded by CN59_RS12540 or CN59_RS09445.
Subsystem: Unassigned